A KEGG organism pathway
Organism: Campylobacter jejuni subsp. jejuni 00-6200 (Prokaryotes > Bacteria > Campylobacterota > Campylobacter)
Projected from a reference pathway through KEGG orthologs, so not all of it need apply to this organism.

[Reaction sequence 1]
Step 1: GTP => Formamidopyrimidine nucleoside triphosphate. GTP + H2O <=> Formamidopyrimidine nucleoside triphosphate (R00428, EC 3.5.4.16). Catalysed by GTP cyclohydrolase IA: PJ18_01015; GTP cyclohydrolase I: PJ18_03485.
Step 2: Formamidopyrimidine nucleoside triphosphate => 2,5-Diaminopyrimidine nucleoside triphosphate. Formamidopyrimidine nucleoside triphosphate + H2O <=> 2,5-Diaminopyrimidine nucleoside triphosphate + Formate (R05046, EC 3.5.4.16). Catalysed by GTP cyclohydrolase IA: PJ18_01015; GTP cyclohydrolase I: PJ18_03485.
Step 3: 2,5-Diaminopyrimidine nucleoside triphosphate <=> 2,5-Diamino-6-(5'-triphosphoryl-3',4'-trihydroxy-2'-oxopentyl)-amino-4-oxopyrimidine (R05048, EC 3.5.4.16). Catalysed by GTP cyclohydrolase IA: PJ18_01015; GTP cyclohydrolase I: PJ18_03485.
Step 4: 2,5-Diamino-6-(5'-triphosphoryl-3',4'-trihydroxy-2'-oxopentyl)-amino-4-oxopyrimidine => 7,8-Dihydroneopterin 3'-triphosphate. 7,8-Dihydroneopterin 3'-triphosphate + H2O <=> 2,5-Diamino-6-(5'-triphosphoryl-3',4'-trihydroxy-2'-oxopentyl)-amino-4-oxopyrimidine (R04639, EC 3.5.4.16). Catalysed by GTP cyclohydrolase IA: PJ18_01015; GTP cyclohydrolase I: PJ18_03485.
Step 5: 7,8-Dihydroneopterin 3'-triphosphate => 6-Carboxy-5,6,7,8-tetrahydropterin. 7,8-Dihydroneopterin 3'-triphosphate + H2O <=> 6-Carboxy-5,6,7,8-tetrahydropterin + Acetaldehyde + Triphosphate (R09959, EC 4.1.2.50). Catalysed by 6-pyruvoyltetrahydropterin/6-carboxytetrahydropterin synthase: PJ18_01185.
Step 6: 6-Carboxy-5,6,7,8-tetrahydropterin => 7-Carboxy-7-carbaguanine. 6-Carboxy-5,6,7,8-tetrahydropterin <=> 7-Carboxy-7-carbaguanine + Ammonia (R10002, EC 4.3.99.3). Catalysed by 7-carboxy-7-deazaguanine synthase: PJ18_01180.
Step 7: 7-Carboxy-7-carbaguanine => 7-Cyano-7-carbaguanine. 2 ATP + Ammonia + 7-Carboxy-7-carbaguanine <=> 2 AMP + 2 Diphosphate + 7-Cyano-7-carbaguanine (R09978, EC 6.3.4.20). Catalysed by 7-cyano-7-deazaguanine synthase: PJ18_00075.
Step 8: 7-Cyano-7-carbaguanine => 7-Aminomethyl-7-carbaguanine. 7-Aminomethyl-7-carbaguanine + 2 NADP+ <=> 7-Cyano-7-carbaguanine + 2 NADPH + 2 H+ (R07605, EC 1.7.1.13). Catalysed by 7-cyano-7-deazaguanine reductase: PJ18_08750.

[Reaction sequence 2]
Step 1: GTP => (8S)-3',8-Cyclo-7,8-dihydroguanosine 5'-triphosphate. GTP + S-Adenosyl-L-methionine + Reduced acceptor <=> (8S)-3',8-Cyclo-7,8-dihydroguanosine 5'-triphosphate + 5'-Deoxyadenosine + L-Methionine + Acceptor (R09394, EC 4.1.99.22). Catalysed by GTP 3',8-cyclase: PJ18_01175.
Step 2: (8S)-3',8-Cyclo-7,8-dihydroguanosine 5'-triphosphate => Precursor Z. (8S)-3',8-Cyclo-7,8-dihydroguanosine 5'-triphosphate + H2O <=> Precursor Z + Diphosphate (R11372, EC 4.6.1.17). Catalysed by cyclic pyranopterin monophosphate synthase: PJ18_00780.
Step 3: Precursor Z => Molybdopterin. Precursor Z + 2 Thiocarboxy-[sulfur-carrier protein] <=> Molybdopterin + 2 Sulfur-carrier protein (R09395, EC 2.8.1.12). Catalysed by molybdopterin synthase catalytic subunit: PJ18_07710.
Step 4: Molybdopterin => Adenylated molybdopterin. ATP + Molybdopterin <=> Diphosphate + Adenylated molybdopterin (R09726, EC 2.7.7.75). Catalysed by molybdopterin adenylyltransferase: PJ18_03585.
Step 5: Adenylated molybdopterin => Molybdoenzyme molybdenum cofactor. Adenylated molybdopterin + Molybdate <=> Molybdoenzyme molybdenum cofactor + AMP + H2O (R09735, EC 2.10.1.1). Catalysed by molybdopterin molybdotransferase: PJ18_04225, PJ18_07715.

[Reaction sequence 3 (genes listed for only part of it)]
Step 1: GTP => Formamidopyrimidine nucleoside triphosphate. Reaction R00428 (PJ18_01015, PJ18_03485), as in step 1 of reaction sequence 1.
Step 2: Formamidopyrimidine nucleoside triphosphate => 2,5-Diaminopyrimidine nucleoside triphosphate. Reaction R05046 (PJ18_01015, PJ18_03485), as in step 2 of reaction sequence 1.
Step 3: 2,5-Diaminopyrimidine nucleoside triphosphate => 2,5-Diamino-6-(5'-triphosphoryl-3',4'-trihydroxy-2'-oxopentyl)-amino-4-oxopyrimidine. Reaction R05048 (PJ18_01015, PJ18_03485), as in step 3 of reaction sequence 1.
Step 4: 2,5-Diamino-6-(5'-triphosphoryl-3',4'-trihydroxy-2'-oxopentyl)-amino-4-oxopyrimidine => 7,8-Dihydroneopterin 3'-triphosphate. Reaction R04639 (PJ18_01015, PJ18_03485), as in step 4 of reaction sequence 1.
Step 5: 7,8-Dihydroneopterin 3'-triphosphate => Dihydroneopterin phosphate. Reaction R04638. No gene is listed for this step.
Step 6: Dihydroneopterin phosphate => 7,8-Dihydroneopterin. Reaction R04621. No gene is listed for this step.
Step 7: 7,8-Dihydroneopterin => 6-(Hydroxymethyl)-7,8-dihydropterin. 7,8-Dihydroneopterin <=> Glycolaldehyde + 6-(Hydroxymethyl)-7,8-dihydropterin (R03504, EC 4.1.2.25). Catalysed by 7,8-dihydroneopterin aldolase/epimerase/oxygenase: PJ18_01730.
Step 8: 6-(Hydroxymethyl)-7,8-dihydropterin => 6-Hydroxymethyl-7,8-dihydropterin diphosphate. ATP + 6-(Hydroxymethyl)-7,8-dihydropterin <=> AMP + 6-Hydroxymethyl-7,8-dihydropterin diphosphate (R03503, EC 2.7.6.3). Catalysed by 2-amino-4-hydroxy-6-hydroxymethyldihydropteridine diphosphokinase: PJ18_00340.
Step 9: From the product of step 7: 6-(Hydroxymethyl)-7,8-dihydropterin => Dihydropteroate. 6-(Hydroxymethyl)-7,8-dihydropterin + 4-Aminobenzoate <=> Dihydropteroate + H2O (R03066, EC 2.5.1.15). Catalysed by dihydropteroate synthase: PJ18_02925.
Step 10: From the product of step 8: 6-Hydroxymethyl-7,8-dihydropterin diphosphate => Dihydropteroate. 6-Hydroxymethyl-7,8-dihydropterin diphosphate + 4-Aminobenzoate <=> Diphosphate + Dihydropteroate (R03067, EC 2.5.1.15). Catalysed by dihydropteroate synthase: PJ18_02925.
Step 11: Dihydropteroate => Dihydrofolate. ATP + Dihydropteroate + L-Glutamate <=> ADP + Orthophosphate + Dihydrofolate (R02237, EC 6.3.2.12, 6.3.2.17). Catalysed by dihydrofolate synthase / folylpolyglutamate synthase: PJ18_05395.
Step 12: Dihydrofolate <=> Tetrahydrofolate. Reaction R00936 or R00939. No gene is listed for this step.

[Further reactions]
  GTP => 2,5-Diamino-6-(5-phospho-D-ribosylamino)pyrimidin-4(3H)-one. GTP + 4 H2O <=> Formate + 2,5-Diamino-6-(5-phospho-D-ribosylamino)pyrimidin-4(3H)-one + 2 Orthophosphate (R00425, EC 3.5.4.25). Catalysed by GTP cyclohydrolase II: PJ18_04925; 3,4-dihydroxy 2-butanone 4-phosphate synthase / GTP cyclohydrolase II: PJ18_02860.
  7,8-Dihydroneopterin 3'-triphosphate => 6-Pyruvoyltetrahydropterin. 7,8-Dihydroneopterin 3'-triphosphate <=> 6-Pyruvoyltetrahydropterin + Triphosphate (R04286, EC 4.2.3.12). Catalysed by 6-pyruvoyltetrahydropterin/6-carboxytetrahydropterin synthase: PJ18_01185.
  7,8-Dihydroneopterin => 7,8-Dihydroxanthopterin. 7,8-Dihydroneopterin + Oxygen <=> 7,8-Dihydroxanthopterin + Formate + Glycolaldehyde (R11037, EC 1.13.11.81). Catalysed by 7,8-dihydroneopterin aldolase/epimerase/oxygenase: PJ18_01730.
  7,8-Dihydroneopterin <=> 7,8-Dihydromonapterin (R11073, EC 5.1.99.8). Catalysed by 7,8-dihydroneopterin aldolase/epimerase/oxygenase: PJ18_01730.
  Tetrahydrofolate <=> THF-L-glutamate. ATP + Tetrahydrofolate + L-Glutamate <=> ADP + Orthophosphate + THF-L-glutamate (R00942, EC 6.3.2.17). Catalysed by dihydrofolate synthase / folylpolyglutamate synthase: PJ18_05395.
  Molybdoenzyme molybdenum cofactor => Guanylyl molybdenum cofactor. Molybdoenzyme molybdenum cofactor + GTP <=> Guanylyl molybdenum cofactor + Diphosphate (R11581, EC 2.7.7.77). Catalysed by molybdenum cofactor guanylyltransferase: PJ18_06930.
  Chorismate => 4-Amino-4-deoxychorismate. Chorismate + L-Glutamine <=> 4-Amino-4-deoxychorismate + L-Glutamate (R01716, EC 2.6.1.85). Catalysed by para-aminobenzoate synthetase component II: PJ18_04240; para-aminobenzoate synthetase / 4-amino-4-deoxychorismate lyase: PJ18_04245.
  4-Amino-4-deoxychorismate => 4-Aminobenzoate. 4-Amino-4-deoxychorismate <=> 4-Aminobenzoate + Pyruvate (R05553, EC 4.1.3.38). Catalysed by para-aminobenzoate synthetase / 4-amino-4-deoxychorismate lyase: PJ18_04245.
  THF-polyglutamate <=> THF-polyglutamate. ATP + THF-polyglutamate(n) + L-Glutamate <=> ADP + Orthophosphate + THF-polyglutamate(n+1) (R04241, EC 6.3.2.17). Catalysed by dihydrofolate synthase / folylpolyglutamate synthase: PJ18_05395.

Name of this pathway: Folate biosynthesis - Campylobacter jejuni subsp. jejuni 00-6200
KEGG pathway cjw00790
Class: Metabolism > Metabolism of cofactors and vitamins

[Modules complete in this genome]
  Molybdenum cofactor biosynthesis, GTP => molybdenum cofactor (M00880)
  PreQ1 biosynthesis, GTP => 7-Aminomethyl-7-deazaguanine (M00988)
